Gemmata_massiliana (AuReMe/HoloInteract): L-ornithine biosynthesis I
Organism: Gemmata massiliana
3 reactions and 4 genes.

reaction | equation | compartment | EC | gene rule | PMID
N-ACETYLGLUTPREDUCT-RXN: N-acetyl-gamma-glutamyl-phosphate reductase | N-acetyl-L-glutamate 5-semialdehyde + NADP+ + phosphate <=> H+ + N-acetylglutamyl-phosphate + NADPH | cytosol | - | SOIL9_RS30410 | -
ACETYLGLUTKIN-RXN: acetylglutamate kinase | N-acetyl-L-glutamate + ATP <=> N-acetylglutamyl-phosphate + ADP | cytosol | - | SOIL9_RS23785 | -
N-ACETYLTRANSFER-RXN: bifunctional glutamate N-acetyltransferase/amino-acid acetyltransferase ArgJ | L-glutamate + acetyl-CoA <=> H+ + N-acetyl-L-glutamate + CoA | cytosol | - | (SOIL9_RS36185) or (SOIL9_RS15850) | -

Genes: SOIL9_RS23785, SOIL9_RS30410, SOIL9_RS36185, SOIL9_RS15850